One subsystem of blankName (saracardoso/Metabolic_Models), a genome-scale metabolic model of Homo sapiens: 33 reactions and 47 genes.

reaction | equation | compartment | EC | gene rule | PMID
MAR01568 | acetaldehyde + H2O + NAD+ -> acetate + 2 H+ + NADH | cytosol | 1.2.1.4, 1.2.1.5 | ALDH3B1 or ALDH3A1 or ALDH3B2 or ALDH1A3 | 11790142, 2060039, 2549038, 4387261, 8155713, 8328987 Closed in the default model.
MAR04087 | malate + NAD+ -> CO2 + NADH + pyruvate | mitochondria | 1.1.1.38, 1.1.1.39 | ME2 or ME3 | 15989682, 16171388, 4407365, 4778267, 7757881, 8106447 Closed in the default model.
MAR04143 | ATP + HCO3- + pyruvate -> ADP + H+ + OAA + Pi | mitochondria | 6.4.1.1 | PC | 12437512, 7918683
MAR04103 | GTP + OAA -> CO2 + GDP + PEP | mitochondria | 4.1.1.32 | PCK2 | 11851336, 14505680, 728402, 8325643, 8645161 Closed in the default model.
MAR04280 | H+ + NADH + pyruvate -> L-lactate + NAD+ | mitochondria | 1.1.1.27 | LDHB or LDHA or UEVLD or LDHC or LDHAL6A or LDHAL6B | 12042361, 17045662, 7449128, 9927705, 18253497 Closed in the default model.
MAR04089 | malate + NADP+ -> CO2 + NADPH + pyruvate | cytosol | 1.1.1.38, 1.1.1.40 | RWDD2A or ME1 | 15989682, 16171388, 1935931, 4407365, 4778267, 7757881, 8106447
MAR08512 | D-lactate + NAD+ <-> H+ + NADH + pyruvate | cytosol | 1.1.2.4 | LDHD | -
MAR04091 | malate + NADP+ -> CO2 + NADPH + pyruvate | mitochondria | 1.1.1.38, 1.1.1.40 | ME2 or ME3 | 15989682, 16171388, 1935931, 4407365, 4778267, 7757881, 8106447 Closed in the default model.
MAR04093 | acetyl-CoA + H2O -> acetate + CoA + H+ | cytosol | 3.1.2.1 | ACOT12 | 11322891, 12545200, 16951743, 34392, 6151837, 7696329 Closed in the default model.
MAR04095 | acetyl-CoA + H2O -> acetate + CoA + H+ | mitochondria | 3.1.2.1 | ACOT12 | 11322891, 12545200, 16951743, 34392, 6151837, 7696329 Closed in the default model.
MAR04101 | GTP + OAA -> CO2 + GDP + PEP | cytosol | 4.1.1.32 | PCK1 | 11851336, 14505680, 728402, 8325643, 8645161
MAR04193 | CDP + H+ + PEP -> CTP + pyruvate | cytosol | 2.7.1.40 | PKM or PKLR | 1009117, 7154942
MAR08498 | acetone + H+ + NADPH + O2 -> H2O + hydroxyacetone + NADP+ | cytosol | - | CYP2E1 | - Closed in the default model.
MAR08499 | H+ + hydroxyacetone + NADPH + O2 -> 2 H2O + methylglyoxal + NADP+ | cytosol | - | CYP2E1 | - Closed in the default model.
MAR03853 | GSH + methylglyoxal -> (R)-S-lactoylglutathione | cytosol | 4.4.1.5 | GLO1 or GLOD4 | - Closed in the default model.
MAR03857 | (R)-S-lactoylglutathione + H2O -> D-lactate + GSH + H+ | cytosol | 3.1.2.6 | HAGH or HAGHL | - Closed in the default model.
MAR03859 | D-lactate [cytosol] + 2 ferricytochrome C [mitochondria] -> 2 ferrocytochrome C [mitochondria] + 2 H+ [cytosol] + pyruvate [cytosol] | several | 1.1.2.4 | LDHD or CYB5D1 | - Closed in the default model.
MAR08502 | (R)-S-lactoylglutathione + H+ + NADH -> D-lactaldehyde + GSH + NAD+ | cytosol | 1.1.1.1 | ADHFE1 or ADH6 or ADH1A or ADH7 or ADH1B or ADH5 or ADH4 or ADH1C | - Closed in the default model.
MAR08504 | D-lactaldehyde + H2O + NAD+ -> D-lactate + 2 H+ + NADH | cytosol | 1.2.1.3 | ALDH3A2 or ALDH2 or ALDH1B1 or ALDH9A1 or ALDH7A1 | -
MAR08509 | D-lactaldehyde + H+ + NADPH -> NADP+ + propane-1,2-diol | cytosol | 1.1.1.21, 1.1.1.2 | AKR7A2 or AKR1B1 or AKR1A1 | -
MAR08507 | NAD+ + propane-1,2-diol -> D-lactaldehyde + H+ + NADH | cytosol | - | ADHFE1 or ADH6 or PTGR3 or ADH1A or ADH7 or ADH1B or ADH5 or ADH4 or ADH1C | -
MAR08508 | NAD+ + propane-1,2-diol -> H+ + lactaldehyde + NADH | cytosol | - | ADHFE1 or ADH6 or PTGR3 or ADH1A or ADH7 or ADH1B or ADH5 or ADH4 or ADH1C | - Closed in the default model.
MAR03855 | H+ + lactaldehyde + NADPH -> NADP+ + propane-1,2-diol | cytosol | 1.1.1.21 | AKR1B1 or AKR1B10 | - Closed in the default model.
MAR08503 | H2O + lactaldehyde + NAD+ -> 2 H+ + L-lactate + NADH | cytosol | 1.2.1.4, 1.2.1.5 | ALDH3B1 or ALDH3A2 or ALDH3A1 or ALDH3B2 or ALDH9A1 or ALDH7A1 or ALDH1A3 | - Closed in the default model.
MAR08514 | 2 ferricytochrome C [mitochondria] + L-lactate [cytosol] -> 2 ferrocytochrome C [mitochondria] + 2 H+ [cytosol] + pyruvate [cytosol] | several | 1.1.2.4 | LDHD or CYB5D1 | - Closed in the default model.
MAR03854 | H+ + methylglyoxal + NADH -> lactaldehyde + NAD+ | cytosol | 1.1.1.21 | AKR1B1 or AKR1B10 | - Closed in the default model.
MAR08497 | H+ + methylglyoxal + NADPH -> hydroxyacetone + NADP+ | cytosol | 1.1.1.21, 1.1.1.2 | AKR7A2 or AKR1B1 or AKR1A1 | -
MAR08500 | H+ + hydroxyacetone + NADPH -> NADP+ + propane-1,2-diol | cytosol | 1.1.1.21, 1.1.1.2 | AKR7A2 or AKR1B1 or AKR1A1 | -
MAR08501 | H+ + methylglyoxal + NADPH -> D-lactaldehyde + NADP+ | cytosol | 1.1.1.79, 1.1.1.81 | GRHPR | - Closed in the default model.
MAR08506 | H2O + lactaldehyde + NAD+ -> 2 H+ + L-lactate + NADH | mitochondria | 1.2.1.3 | ALDH3A2 or ALDH2 or ALDH1B1 or ALDH9A1 or ALDH7A1 | - Closed in the default model.
MAR08511 | (R)-S-lactoylglutathione + H2O -> D-lactate + GSH + H+ | mitochondria | 3.1.2.6 | HAGH or HAGHL | - Closed in the default model.
MAR08516 | DHAP -> methylglyoxal + Pi | cytosol | - | AUH | - Closed in the default model.
MAR08517 | GAP -> methylglyoxal + Pi | cytosol | 4.2.3.3 | - | - Closed in the default model.

Subsystem: Pyruvate metabolism